One subsystem of Trypanosoma cruzi Dm28c_GCA_003177105.1.seed (wupeng1998/PEAR), a genome-scale metabolic model of Trypanosoma cruzi Dm28c: 17 reactions and 10 genes.
The model file names no subsystems; reactions are grouped by the subsystem or pathway that their identifiers have in BiGG, VMH, KEGG or MetaCyc, so a group may be only a fragment of its pathway.

- L-Arginine + H+ => CO2 + Agmatine in the cytosol. L-arginine carboxy-lyase (agmatine-forming) (EC 4.1.1.19), encoded by PWU87792.1 or PWU87793.1.
- NADP + L-Proline <=> NADPH + 2 H+ + 1-Pyrroline-5-carboxylate in the cytosol. L-Proline:NADP+ 5-oxidoreductase (EC 1.5.1.2), encoded by PWU88320.1.
- NAD + L-Proline <=> NADH + 2 H+ + 1-Pyrroline-5-carboxylate in the cytosol. L-Proline:NAD+ 5-oxidoreductase (EC 1.5.1.2), encoded by PWU88320.1.
- H2O + N-Acetylornithine <=> Acetate + Ornithine in the cytosol. N2-Acetyl-L-ornithine amidohydrolase (EC 3.5.1.14, 3.5.1.16), encoded by PWU97994.1.
- H2O + N-Acetyl-L-citrulline <=> Acetate + Citrulline in the cytosol. N-acetyl-L-citrulline amidohydrolase (EC 3.5.1.16), encoded by PWU97994.1.
- Ornithine + H+ => CO2 + Putrescine in the cytosol. L-ornithine carboxy-lyase (putrescine-forming) (EC 4.1.1.17), no gene assigned.
- NADPH + H+ + Putrescine + L-Aspartate4-semialdehyde => H2O + NADP + (2S)-2-amino-5-[(3-aminopropyl)amino]pentanoate in the cytosol. carboxyspermidine:NADP+ oxidoreductase (EC 1.5.1.-, 1.5.1.43), no gene assigned.
- (2S)-2-amino-5-[(3-aminopropyl)amino]pentanoate + H+ => CO2 + Spermidine in the cytosol. carboxyspermidine carboxy-lyase (spermidine-forming) (EC 4.1.1.-, 4.1.1.96), no gene assigned.
- Ornithine + Carbamoylphosphate => Phosphate + H+ + Citrulline in the cytosol. Carbamoyl-phosphate:L-ornithine carbamoyltransferase (EC 2.1.3.3), no gene assigned.
- H2O + NADP + 4-Aminobutanal => NADPH + 2 H+ + GABA in the cytosol. 4-Aminobutyraldehyde:NAD+ oxidoreductase (EC 1.2.1.3), encoded by PWU92064.1 or PWU96558.1.
- H2O + NAD + 4-Aminobutanal => NADH + 2 H+ + GABA in the cytosol. 4-aminobutanal:NAD+ 1-oxidoreductase (EC 1.2.1.-, 1.2.1.19, 1.2.1.3), encoded by PWU92064.1 or PWU96558.1.
- L-Proline <=> D-Proline in the cytosol. proline racemase (EC 5.1.1.4), encoded by PWU90212.1.
- NADPH + H+ + L-Glutamyl 5-phosphate => NADP + Phosphate + L-Glutamate5-semialdehyde in the cytosol. L-glutamate-5-semialdehyde:NADP+ 5-oxidoreductase (phosphorylating) (EC 1.2.1.41), encoded by PWU95964.1.
- H2O + NAD + L-Glutamate5-semialdehyde => NADH + L-Glutamate + 2 H+ in the cytosol. L-Glutamate 5-semialdehyde:NAD+ oxidoreductase (EC 1.2.1.88, 1.5.1.12), encoded by PWU90923.1 or PWU84722.1.
- ATP + L-Glutamate => ADP + L-Glutamyl 5-phosphate in the cytosol. ATP:L-glutamate 5-phosphotransferase (EC 2.7.2.11), no gene assigned.
- L-Glutamate + L-Glutamate5-semialdehyde => 2-Oxoglutarate + Ornithine in the cytosol. L-Ornithine:2-oxo-acid aminotransferase (EC 2.6.1.13), no gene assigned.
- L-Glutamate5-semialdehyde => H2O + H+ + 1-Pyrroline-5-carboxylate in the cytosol. L-glutamate 5-semialdehyde dehydratase (spontaneous), no gene assigned.

Subsystem: Arginine and proline metabolism